One subsystem of SRR9205866.asm1 (Gibbons-Lab/2021_microbiome_course_data), a genome-scale metabolic model of an organism or community that the file does not name: 4 reactions and 7 genes.
The model file names no subsystems; reactions are grouped by the subsystem or pathway that their identifiers have in BiGG, VMH, KEGG or MetaCyc, so a group may be only a fragment of its pathway.

1. Fatty acid biosynthesis (n-C14:1)
   Dodecanoyl-ACP (n-C12:0ACP) + 2 H+ + Malonyl-[acyl-carrier protein] + Nicotinamide adenine dinucleotide phosphate - reduced -> Acyl carrier protein + CO2 + H2O + Nicotinamide adenine dinucleotide phosphate + Cis-tetradec-7-enoyl-[acyl-carrier protein] (n-C14:1)  (cytosol)
   Genes: (k141_106_98 and k141_17_94 and k141_28_171 and k141_32_12) or (k141_106_98 and k141_17_94 and k141_28_171 and k141_68_147)
   MetaNetX MNXR99417

2. B-ketoacyl synthetase (octadecanoate), EC 2.3.1.41
   Acetyl-CoA + 23 H+ + 8 Malonyl CoA + 16 Nicotinamide adenine dinucleotide phosphate - reduced -> 8 CO2 + 9 Coenzyme A + 7 H2O + 16 Nicotinamide adenine dinucleotide phosphate + Octadecanoate (n-C18:0)  (cytosol)
   Genes: (k141_17_94 and k141_28_171 and k141_32_12 and k141_32_56) or (k141_17_94 and k141_28_171 and k141_32_12 and k141_32_56 and k141_44_69)
   MetaNetX MNXR100911

3. B-ketoacyl synthetase (n-C18:1)
   Acetyl-CoA + 22 H+ + 8 Malonyl CoA + 15 Nicotinamide adenine dinucleotide phosphate - reduced -> 8 CO2 + 9 Coenzyme A + 7 H2O + 15 Nicotinamide adenine dinucleotide phosphate + Octadecenoate (n-C18:1)  (cytosol)
   Genes: (k141_17_94 and k141_28_171 and k141_32_12 and k141_32_56) or (k141_17_94 and k141_28_171 and k141_32_12 and k141_32_56 and k141_44_69)
   MetaNetX MNXR100915

4. B-ketoacyl synthetase (n-C16:1)
   Acetyl-CoA + 19 H+ + 7 Malonyl CoA + 13 Nicotinamide adenine dinucleotide phosphate - reduced -> 7 CO2 + 8 Coenzyme A + 6 H2O + Hexadecenoate (n-C16:1) + 13 Nicotinamide adenine dinucleotide phosphate  (cytosol)
   Genes: (k141_17_94 and k141_28_171 and k141_32_12 and k141_32_56) or (k141_17_94 and k141_28_171 and k141_32_12 and k141_32_56 and k141_44_69)
   MetaNetX MNXR100923

Subsystem: Fatty acid synthesis